Reactions with no subsystem in an organism or community that the file does not name (part 101 of 107)
Subsystem of modelKMX_EST (edkerk/pcSecYeastSpecies), a genome-scale metabolic model of an organism or community that the file does not name. It holds 17129 reactions and 738 genes.

reaction | equation | compartment | EC | gene rule | PMID
r_KLMA_20053_peptide_translation | 239 ATP + 478 H2O + 239 GTP + 12 Val-tRNA(Val) + 7 Ile-tRNA(Ile) + 14 Leu-tRNA(Leu) + 3 Met-tRNA(Met) + 7 Tyr-tRNA(Tyr) + 12 Ala-tRNA(Ala) + 5 Asn-tRNA(Asn) + 5 Gln-tRNA(Gln) + 9 Gly-tRNA(Gly) + 12 Lys-tRNA(Lys) + 4 Phe-tRNA(Phe) + 2 Pro-tRNA(Pro) + 8 Ser-tRNA(Ser) + 6 Thr-tRNA(Thr) + 3 Asp-tRNA(Asp) + 4 s_0428 + 6 s_0748 -> 478 H+ + 239 ADP + 478 phosphate + 239 GDP + 12 tRNA(Val), cytoplasmic + 7 tRNA(Ile), cytoplasmic + 14 tRNA(Leu), cytoplasmic + 3 tRNA(Met), cytoplasmic + 7 tRNA(Tyr), cytoplasmic + 12 tRNA(Ala), cytoplasmic + 5 tRNA(Asn), cytoplasmic + 5 tRNA(Gln), cytoplasmic + 9 tRNA(Gly), cytoplasmic + 12 tRNA(Lys), cytoplasmic + 4 tRNA(Phe), cytoplasmic + 2 tRNA(Pro), cytoplasmic + 8 tRNA(Ser), cytoplasmic + 6 tRNA(Thr), cytoplasmic + 3 tRNA(Asp), cytoplasmic + 4 s_1583 + 6 s_1591 + KLMA 20053 peptide | cytoplasm | - | - | -
r_KLMA_20054_peptide_translation | 313 ATP + 626 H2O + 313 GTP + 9 Val-tRNA(Val) + 7 Ile-tRNA(Ile) + 7 Leu-tRNA(Leu) + Trp-tRNA(Trp) + 2 Met-tRNA(Met) + 3 His-tRNA(His) + 2 Tyr-tRNA(Tyr) + 22 Ala-tRNA(Ala) + Asn-tRNA(Asn) + 9 Gln-tRNA(Gln) + 8 Gly-tRNA(Gly) + 28 Lys-tRNA(Lys) + 6 Phe-tRNA(Phe) + 3 Pro-tRNA(Pro) + 13 Ser-tRNA(Ser) + 5 Thr-tRNA(Thr) + 3 Asp-tRNA(Asp) + 17 s_0428 + 10 s_0748 -> 626 H+ + 313 ADP + 626 phosphate + 313 GDP + 9 tRNA(Val), cytoplasmic + 7 tRNA(Ile), cytoplasmic + 7 tRNA(Leu), cytoplasmic + tRNA(Trp), cytoplasmic + 2 tRNA(Met), cytoplasmic + 3 tRNA(His), cytoplasmic + 2 tRNA(Tyr), cytoplasmic + 22 tRNA(Ala), cytoplasmic + tRNA(Asn), cytoplasmic + 9 tRNA(Gln), cytoplasmic + 8 tRNA(Gly), cytoplasmic + 28 tRNA(Lys), cytoplasmic + 6 tRNA(Phe), cytoplasmic + 3 tRNA(Pro), cytoplasmic + 13 tRNA(Ser), cytoplasmic + 5 tRNA(Thr), cytoplasmic + 3 tRNA(Asp), cytoplasmic + 17 s_1583 + 10 s_1591 + KLMA 20054 peptide | cytoplasm | - | - | -
r_KLMA_20084_peptide_translation | 2013 ATP + 4026 H2O + 2013 GTP + 63 Val-tRNA(Val) + 54 Ile-tRNA(Ile) + 115 Leu-tRNA(Leu) + 5 Trp-tRNA(Trp) + 27 Met-tRNA(Met) + 10 Cys-tRNA(Cys) + 24 His-tRNA(His) + 32 Tyr-tRNA(Tyr) + 78 Ala-tRNA(Ala) + 40 Asn-tRNA(Asn) + 33 Gln-tRNA(Gln) + 67 Gly-tRNA(Gly) + 65 Lys-tRNA(Lys) + 26 Phe-tRNA(Phe) + 36 Pro-tRNA(Pro) + 79 Ser-tRNA(Ser) + 56 Thr-tRNA(Thr) + 78 Asp-tRNA(Asp) + 21 s_0428 + 97 s_0748 -> 4026 H+ + 2013 ADP + 4026 phosphate + 2013 GDP + 63 tRNA(Val), cytoplasmic + 54 tRNA(Ile), cytoplasmic + 115 tRNA(Leu), cytoplasmic + 5 tRNA(Trp), cytoplasmic + 27 tRNA(Met), cytoplasmic + 10 tRNA(Cys), cytoplasmic + 24 tRNA(His), cytoplasmic + 32 tRNA(Tyr), cytoplasmic + 78 tRNA(Ala), cytoplasmic + 40 tRNA(Asn), cytoplasmic + 33 tRNA(Gln), cytoplasmic + 67 tRNA(Gly), cytoplasmic + 65 tRNA(Lys), cytoplasmic + 26 tRNA(Phe), cytoplasmic + 36 tRNA(Pro), cytoplasmic + 79 tRNA(Ser), cytoplasmic + 56 tRNA(Thr), cytoplasmic + 78 tRNA(Asp), cytoplasmic + 21 s_1583 + 97 s_1591 + KLMA 20084 peptide | cytoplasm | - | - | -
r_KLMA_20091_peptide_translation | 167 ATP + 334 H2O + 167 GTP + 7 Val-tRNA(Val) + Ile-tRNA(Ile) + 9 Leu-tRNA(Leu) + 2 Met-tRNA(Met) + 5 Cys-tRNA(Cys) + 4 His-tRNA(His) + 6 Ala-tRNA(Ala) + Asn-tRNA(Asn) + 3 Gln-tRNA(Gln) + 4 Gly-tRNA(Gly) + 7 Lys-tRNA(Lys) + 3 Phe-tRNA(Phe) + 4 Pro-tRNA(Pro) + 8 Ser-tRNA(Ser) + 10 Thr-tRNA(Thr) + 2 Asp-tRNA(Asp) + 4 s_0428 + 3 s_0748 -> 334 H+ + 167 ADP + 334 phosphate + 167 GDP + 7 tRNA(Val), cytoplasmic + tRNA(Ile), cytoplasmic + 9 tRNA(Leu), cytoplasmic + 2 tRNA(Met), cytoplasmic + 5 tRNA(Cys), cytoplasmic + 4 tRNA(His), cytoplasmic + 6 tRNA(Ala), cytoplasmic + tRNA(Asn), cytoplasmic + 3 tRNA(Gln), cytoplasmic + 4 tRNA(Gly), cytoplasmic + 7 tRNA(Lys), cytoplasmic + 3 tRNA(Phe), cytoplasmic + 4 tRNA(Pro), cytoplasmic + 8 tRNA(Ser), cytoplasmic + 10 tRNA(Thr), cytoplasmic + 2 tRNA(Asp), cytoplasmic + 4 s_1583 + 3 s_1591 + KLMA 20091 peptide | cytoplasm | - | - | -
r_KLMA_20112_peptide_translation | 433 ATP + 866 H2O + 433 GTP + 16 Val-tRNA(Val) + 17 Ile-tRNA(Ile) + 13 Leu-tRNA(Leu) + 2 Trp-tRNA(Trp) + 6 Met-tRNA(Met) + 4 Cys-tRNA(Cys) + 4 His-tRNA(His) + 13 Tyr-tRNA(Tyr) + 16 Ala-tRNA(Ala) + 9 Asn-tRNA(Asn) + 6 Gln-tRNA(Gln) + 21 Gly-tRNA(Gly) + 16 Lys-tRNA(Lys) + 5 Phe-tRNA(Phe) + 3 Pro-tRNA(Pro) + 17 Ser-tRNA(Ser) + 16 Thr-tRNA(Thr) + 12 Asp-tRNA(Asp) + 6 s_0428 + 14 s_0748 -> 866 H+ + 433 ADP + 866 phosphate + 433 GDP + 16 tRNA(Val), cytoplasmic + 17 tRNA(Ile), cytoplasmic + 13 tRNA(Leu), cytoplasmic + 2 tRNA(Trp), cytoplasmic + 6 tRNA(Met), cytoplasmic + 4 tRNA(Cys), cytoplasmic + 4 tRNA(His), cytoplasmic + 13 tRNA(Tyr), cytoplasmic + 16 tRNA(Ala), cytoplasmic + 9 tRNA(Asn), cytoplasmic + 6 tRNA(Gln), cytoplasmic + 21 tRNA(Gly), cytoplasmic + 16 tRNA(Lys), cytoplasmic + 5 tRNA(Phe), cytoplasmic + 3 tRNA(Pro), cytoplasmic + 17 tRNA(Ser), cytoplasmic + 16 tRNA(Thr), cytoplasmic + 12 tRNA(Asp), cytoplasmic + 6 s_1583 + 14 s_1591 + KLMA 20112 peptide | cytoplasm | - | - | -
r_KLMA_20126_peptide_translation | 1655 ATP + 3310 H2O + 1655 GTP + 68 Val-tRNA(Val) + 46 Ile-tRNA(Ile) + 84 Leu-tRNA(Leu) + 14 Trp-tRNA(Trp) + 15 Met-tRNA(Met) + 12 Cys-tRNA(Cys) + 18 His-tRNA(His) + 25 Tyr-tRNA(Tyr) + 56 Ala-tRNA(Ala) + 33 Asn-tRNA(Asn) + 32 Gln-tRNA(Gln) + 51 Gly-tRNA(Gly) + 48 Lys-tRNA(Lys) + 29 Phe-tRNA(Phe) + 27 Pro-tRNA(Pro) + 57 Ser-tRNA(Ser) + 55 Thr-tRNA(Thr) + 59 Asp-tRNA(Asp) + 35 s_0428 + 63 s_0748 -> 3310 H+ + 1655 ADP + 3310 phosphate + 1655 GDP + 68 tRNA(Val), cytoplasmic + 46 tRNA(Ile), cytoplasmic + 84 tRNA(Leu), cytoplasmic + 14 tRNA(Trp), cytoplasmic + 15 tRNA(Met), cytoplasmic + 12 tRNA(Cys), cytoplasmic + 18 tRNA(His), cytoplasmic + 25 tRNA(Tyr), cytoplasmic + 56 tRNA(Ala), cytoplasmic + 33 tRNA(Asn), cytoplasmic + 32 tRNA(Gln), cytoplasmic + 51 tRNA(Gly), cytoplasmic + 48 tRNA(Lys), cytoplasmic + 29 tRNA(Phe), cytoplasmic + 27 tRNA(Pro), cytoplasmic + 57 tRNA(Ser), cytoplasmic + 55 tRNA(Thr), cytoplasmic + 59 tRNA(Asp), cytoplasmic + 35 s_1583 + 63 s_1591 + KLMA 20126 peptide | cytoplasm | - | - | -
r_KLMA_20128_peptide_translation | 393 ATP + 786 H2O + 393 GTP + 16 Val-tRNA(Val) + 3 Ile-tRNA(Ile) + 17 Leu-tRNA(Leu) + 9 Met-tRNA(Met) + 2 His-tRNA(His) + 2 Tyr-tRNA(Tyr) + 10 Ala-tRNA(Ala) + 8 Asn-tRNA(Asn) + 13 Gln-tRNA(Gln) + 15 Gly-tRNA(Gly) + 17 Lys-tRNA(Lys) + 4 Phe-tRNA(Phe) + 2 Pro-tRNA(Pro) + 21 Ser-tRNA(Ser) + 10 Thr-tRNA(Thr) + 22 Asp-tRNA(Asp) + 9 s_0428 + 16 s_0748 -> 786 H+ + 393 ADP + 786 phosphate + 393 GDP + 16 tRNA(Val), cytoplasmic + 3 tRNA(Ile), cytoplasmic + 17 tRNA(Leu), cytoplasmic + 9 tRNA(Met), cytoplasmic + 2 tRNA(His), cytoplasmic + 2 tRNA(Tyr), cytoplasmic + 10 tRNA(Ala), cytoplasmic + 8 tRNA(Asn), cytoplasmic + 13 tRNA(Gln), cytoplasmic + 15 tRNA(Gly), cytoplasmic + 17 tRNA(Lys), cytoplasmic + 4 tRNA(Phe), cytoplasmic + 2 tRNA(Pro), cytoplasmic + 21 tRNA(Ser), cytoplasmic + 10 tRNA(Thr), cytoplasmic + 22 tRNA(Asp), cytoplasmic + 9 s_1583 + 16 s_1591 + KLMA 20128 peptide | cytoplasm | - | - | -
r_KLMA_20139_peptide_translation | 1475 ATP + 2950 H2O + 1475 GTP + 42 Val-tRNA(Val) + 35 Ile-tRNA(Ile) + 79 Leu-tRNA(Leu) + 5 Trp-tRNA(Trp) + 15 Met-tRNA(Met) + 12 Cys-tRNA(Cys) + 24 His-tRNA(His) + 14 Tyr-tRNA(Tyr) + 53 Ala-tRNA(Ala) + 30 Asn-tRNA(Asn) + 32 Gln-tRNA(Gln) + 49 Gly-tRNA(Gly) + 60 Lys-tRNA(Lys) + 29 Phe-tRNA(Phe) + 30 Pro-tRNA(Pro) + 46 Ser-tRNA(Ser) + 51 Thr-tRNA(Thr) + 40 Asp-tRNA(Asp) + 42 s_0428 + 49 s_0748 -> 2950 H+ + 1475 ADP + 2950 phosphate + 1475 GDP + 42 tRNA(Val), cytoplasmic + 35 tRNA(Ile), cytoplasmic + 79 tRNA(Leu), cytoplasmic + 5 tRNA(Trp), cytoplasmic + 15 tRNA(Met), cytoplasmic + 12 tRNA(Cys), cytoplasmic + 24 tRNA(His), cytoplasmic + 14 tRNA(Tyr), cytoplasmic + 53 tRNA(Ala), cytoplasmic + 30 tRNA(Asn), cytoplasmic + 32 tRNA(Gln), cytoplasmic + 49 tRNA(Gly), cytoplasmic + 60 tRNA(Lys), cytoplasmic + 29 tRNA(Phe), cytoplasmic + 30 tRNA(Pro), cytoplasmic + 46 tRNA(Ser), cytoplasmic + 51 tRNA(Thr), cytoplasmic + 40 tRNA(Asp), cytoplasmic + 42 s_1583 + 49 s_1591 + KLMA 20139 peptide | cytoplasm | - | - | -
r_KLMA_20147_peptide_translation | 1043 ATP + 2086 H2O + 1043 GTP + 45 Val-tRNA(Val) + 24 Ile-tRNA(Ile) + 48 Leu-tRNA(Leu) + 7 Trp-tRNA(Trp) + 10 Met-tRNA(Met) + 6 Cys-tRNA(Cys) + 14 His-tRNA(His) + 15 Tyr-tRNA(Tyr) + 32 Ala-tRNA(Ala) + 23 Asn-tRNA(Asn) + 24 Gln-tRNA(Gln) + 24 Gly-tRNA(Gly) + 38 Lys-tRNA(Lys) + 20 Phe-tRNA(Phe) + 25 Pro-tRNA(Pro) + 48 Ser-tRNA(Ser) + 33 Thr-tRNA(Thr) + 32 Asp-tRNA(Asp) + 28 s_0428 + 25 s_0748 -> 2086 H+ + 1043 ADP + 2086 phosphate + 1043 GDP + 45 tRNA(Val), cytoplasmic + 24 tRNA(Ile), cytoplasmic + 48 tRNA(Leu), cytoplasmic + 7 tRNA(Trp), cytoplasmic + 10 tRNA(Met), cytoplasmic + 6 tRNA(Cys), cytoplasmic + 14 tRNA(His), cytoplasmic + 15 tRNA(Tyr), cytoplasmic + 32 tRNA(Ala), cytoplasmic + 23 tRNA(Asn), cytoplasmic + 24 tRNA(Gln), cytoplasmic + 24 tRNA(Gly), cytoplasmic + 38 tRNA(Lys), cytoplasmic + 20 tRNA(Phe), cytoplasmic + 25 tRNA(Pro), cytoplasmic + 48 tRNA(Ser), cytoplasmic + 33 tRNA(Thr), cytoplasmic + 32 tRNA(Asp), cytoplasmic + 28 s_1583 + 25 s_1591 + KLMA 20147 peptide | cytoplasm | - | - | -
r_KLMA_20159_peptide_translation | 503 ATP + 1006 H2O + 503 GTP + 19 Val-tRNA(Val) + 3 Ile-tRNA(Ile) + 20 Leu-tRNA(Leu) + Trp-tRNA(Trp) + 10 Met-tRNA(Met) + 7 His-tRNA(His) + 8 Tyr-tRNA(Tyr) + 10 Ala-tRNA(Ala) + 7 Asn-tRNA(Asn) + 14 Gln-tRNA(Gln) + 14 Gly-tRNA(Gly) + 37 Lys-tRNA(Lys) + 7 Phe-tRNA(Phe) + 2 Pro-tRNA(Pro) + 20 Ser-tRNA(Ser) + 9 Thr-tRNA(Thr) + 12 Asp-tRNA(Asp) + 24 s_0428 + 27 s_0748 -> 1006 H+ + 503 ADP + 1006 phosphate + 503 GDP + 19 tRNA(Val), cytoplasmic + 3 tRNA(Ile), cytoplasmic + 20 tRNA(Leu), cytoplasmic + tRNA(Trp), cytoplasmic + 10 tRNA(Met), cytoplasmic + 7 tRNA(His), cytoplasmic + 8 tRNA(Tyr), cytoplasmic + 10 tRNA(Ala), cytoplasmic + 7 tRNA(Asn), cytoplasmic + 14 tRNA(Gln), cytoplasmic + 14 tRNA(Gly), cytoplasmic + 37 tRNA(Lys), cytoplasmic + 7 tRNA(Phe), cytoplasmic + 2 tRNA(Pro), cytoplasmic + 20 tRNA(Ser), cytoplasmic + 9 tRNA(Thr), cytoplasmic + 12 tRNA(Asp), cytoplasmic + 24 s_1583 + 27 s_1591 + KLMA 20159 peptide | cytoplasm | - | - | -
r_KLMA_20173_peptide_translation | 1145 ATP + 2290 H2O + 1145 GTP + 44 Val-tRNA(Val) + 38 Ile-tRNA(Ile) + 61 Leu-tRNA(Leu) + 6 Trp-tRNA(Trp) + 11 Met-tRNA(Met) + 13 Cys-tRNA(Cys) + 13 His-tRNA(His) + 11 Tyr-tRNA(Tyr) + 40 Ala-tRNA(Ala) + 31 Asn-tRNA(Asn) + 24 Gln-tRNA(Gln) + 29 Gly-tRNA(Gly) + 44 Lys-tRNA(Lys) + 18 Phe-tRNA(Phe) + 27 Pro-tRNA(Pro) + 41 Ser-tRNA(Ser) + 34 Thr-tRNA(Thr) + 33 Asp-tRNA(Asp) + 22 s_0428 + 32 s_0748 -> 2290 H+ + 1145 ADP + 2290 phosphate + 1145 GDP + 44 tRNA(Val), cytoplasmic + 38 tRNA(Ile), cytoplasmic + 61 tRNA(Leu), cytoplasmic + 6 tRNA(Trp), cytoplasmic + 11 tRNA(Met), cytoplasmic + 13 tRNA(Cys), cytoplasmic + 13 tRNA(His), cytoplasmic + 11 tRNA(Tyr), cytoplasmic + 40 tRNA(Ala), cytoplasmic + 31 tRNA(Asn), cytoplasmic + 24 tRNA(Gln), cytoplasmic + 29 tRNA(Gly), cytoplasmic + 44 tRNA(Lys), cytoplasmic + 18 tRNA(Phe), cytoplasmic + 27 tRNA(Pro), cytoplasmic + 41 tRNA(Ser), cytoplasmic + 34 tRNA(Thr), cytoplasmic + 33 tRNA(Asp), cytoplasmic + 22 s_1583 + 32 s_1591 + KLMA 20173 peptide | cytoplasm | - | - | -
r_KLMA_20192_peptide_translation | 891 ATP + 1782 H2O + 891 GTP + 31 Val-tRNA(Val) + 15 Ile-tRNA(Ile) + 40 Leu-tRNA(Leu) + 5 Trp-tRNA(Trp) + 5 Met-tRNA(Met) + 8 His-tRNA(His) + 9 Tyr-tRNA(Tyr) + 21 Ala-tRNA(Ala) + 16 Asn-tRNA(Asn) + 17 Gln-tRNA(Gln) + 17 Gly-tRNA(Gly) + 77 Lys-tRNA(Lys) + 4 Phe-tRNA(Phe) + 14 Pro-tRNA(Pro) + 39 Ser-tRNA(Ser) + 28 Thr-tRNA(Thr) + 24 Asp-tRNA(Asp) + 21 s_0428 + 54 s_0748 -> 1782 H+ + 891 ADP + 1782 phosphate + 891 GDP + 31 tRNA(Val), cytoplasmic + 15 tRNA(Ile), cytoplasmic + 40 tRNA(Leu), cytoplasmic + 5 tRNA(Trp), cytoplasmic + 5 tRNA(Met), cytoplasmic + 8 tRNA(His), cytoplasmic + 9 tRNA(Tyr), cytoplasmic + 21 tRNA(Ala), cytoplasmic + 16 tRNA(Asn), cytoplasmic + 17 tRNA(Gln), cytoplasmic + 17 tRNA(Gly), cytoplasmic + 77 tRNA(Lys), cytoplasmic + 4 tRNA(Phe), cytoplasmic + 14 tRNA(Pro), cytoplasmic + 39 tRNA(Ser), cytoplasmic + 28 tRNA(Thr), cytoplasmic + 24 tRNA(Asp), cytoplasmic + 21 s_1583 + 54 s_1591 + KLMA 20192 peptide | cytoplasm | - | - | -
r_KLMA_20233_peptide_translation | 867 ATP + 1734 H2O + 867 GTP + 34 Val-tRNA(Val) + 19 Ile-tRNA(Ile) + 52 Leu-tRNA(Leu) + 5 Trp-tRNA(Trp) + 8 Met-tRNA(Met) + 4 Cys-tRNA(Cys) + 4 His-tRNA(His) + 13 Tyr-tRNA(Tyr) + 27 Ala-tRNA(Ala) + 12 Asn-tRNA(Asn) + 15 Gln-tRNA(Gln) + 27 Gly-tRNA(Gly) + 56 Lys-tRNA(Lys) + 18 Phe-tRNA(Phe) + 9 Pro-tRNA(Pro) + 32 Ser-tRNA(Ser) + 19 Thr-tRNA(Thr) + 30 Asp-tRNA(Asp) + 16 s_0428 + 33 s_0748 -> 1734 H+ + 867 ADP + 1734 phosphate + 867 GDP + 34 tRNA(Val), cytoplasmic + 19 tRNA(Ile), cytoplasmic + 52 tRNA(Leu), cytoplasmic + 5 tRNA(Trp), cytoplasmic + 8 tRNA(Met), cytoplasmic + 4 tRNA(Cys), cytoplasmic + 4 tRNA(His), cytoplasmic + 13 tRNA(Tyr), cytoplasmic + 27 tRNA(Ala), cytoplasmic + 12 tRNA(Asn), cytoplasmic + 15 tRNA(Gln), cytoplasmic + 27 tRNA(Gly), cytoplasmic + 56 tRNA(Lys), cytoplasmic + 18 tRNA(Phe), cytoplasmic + 9 tRNA(Pro), cytoplasmic + 32 tRNA(Ser), cytoplasmic + 19 tRNA(Thr), cytoplasmic + 30 tRNA(Asp), cytoplasmic + 16 s_1583 + 33 s_1591 + KLMA 20233 peptide | cytoplasm | - | - | -
r_KLMA_20268_peptide_translation | 517 ATP + 1034 H2O + 517 GTP + 23 Val-tRNA(Val) + 16 Ile-tRNA(Ile) + 20 Leu-tRNA(Leu) + 3 Trp-tRNA(Trp) + 4 Met-tRNA(Met) + Cys-tRNA(Cys) + 3 His-tRNA(His) + 5 Tyr-tRNA(Tyr) + 22 Ala-tRNA(Ala) + 7 Asn-tRNA(Asn) + 11 Gln-tRNA(Gln) + 32 Gly-tRNA(Gly) + 20 Lys-tRNA(Lys) + 7 Phe-tRNA(Phe) + 15 Pro-tRNA(Pro) + 18 Ser-tRNA(Ser) + 16 Thr-tRNA(Thr) + 7 Asp-tRNA(Asp) + 18 s_0428 + 10 s_0748 -> 1034 H+ + 517 ADP + 1034 phosphate + 517 GDP + 23 tRNA(Val), cytoplasmic + 16 tRNA(Ile), cytoplasmic + 20 tRNA(Leu), cytoplasmic + 3 tRNA(Trp), cytoplasmic + 4 tRNA(Met), cytoplasmic + tRNA(Cys), cytoplasmic + 3 tRNA(His), cytoplasmic + 5 tRNA(Tyr), cytoplasmic + 22 tRNA(Ala), cytoplasmic + 7 tRNA(Asn), cytoplasmic + 11 tRNA(Gln), cytoplasmic + 32 tRNA(Gly), cytoplasmic + 20 tRNA(Lys), cytoplasmic + 7 tRNA(Phe), cytoplasmic + 15 tRNA(Pro), cytoplasmic + 18 tRNA(Ser), cytoplasmic + 16 tRNA(Thr), cytoplasmic + 7 tRNA(Asp), cytoplasmic + 18 s_1583 + 10 s_1591 + KLMA 20268 peptide | cytoplasm | - | - | -
r_KLMA_20302_peptide_translation | 581 ATP + 1162 H2O + 581 GTP + 17 Val-tRNA(Val) + 25 Ile-tRNA(Ile) + 17 Leu-tRNA(Leu) + 3 Trp-tRNA(Trp) + 9 Met-tRNA(Met) + 4 Cys-tRNA(Cys) + 10 His-tRNA(His) + 8 Tyr-tRNA(Tyr) + 16 Ala-tRNA(Ala) + 17 Asn-tRNA(Asn) + 13 Gln-tRNA(Gln) + 13 Gly-tRNA(Gly) + 28 Lys-tRNA(Lys) + 6 Phe-tRNA(Phe) + 7 Pro-tRNA(Pro) + 22 Ser-tRNA(Ser) + 17 Thr-tRNA(Thr) + 19 Asp-tRNA(Asp) + 11 s_0428 + 28 s_0748 -> 1162 H+ + 581 ADP + 1162 phosphate + 581 GDP + 17 tRNA(Val), cytoplasmic + 25 tRNA(Ile), cytoplasmic + 17 tRNA(Leu), cytoplasmic + 3 tRNA(Trp), cytoplasmic + 9 tRNA(Met), cytoplasmic + 4 tRNA(Cys), cytoplasmic + 10 tRNA(His), cytoplasmic + 8 tRNA(Tyr), cytoplasmic + 16 tRNA(Ala), cytoplasmic + 17 tRNA(Asn), cytoplasmic + 13 tRNA(Gln), cytoplasmic + 13 tRNA(Gly), cytoplasmic + 28 tRNA(Lys), cytoplasmic + 6 tRNA(Phe), cytoplasmic + 7 tRNA(Pro), cytoplasmic + 22 tRNA(Ser), cytoplasmic + 17 tRNA(Thr), cytoplasmic + 19 tRNA(Asp), cytoplasmic + 11 s_1583 + 28 s_1591 + KLMA 20302 peptide | cytoplasm | - | - | -
r_KLMA_20318_peptide_translation | 347 ATP + 694 H2O + 347 GTP + 19 Val-tRNA(Val) + 7 Ile-tRNA(Ile) + 12 Leu-tRNA(Leu) + 2 Trp-tRNA(Trp) + 5 Met-tRNA(Met) + 7 His-tRNA(His) + 10 Tyr-tRNA(Tyr) + 10 Ala-tRNA(Ala) + 6 Asn-tRNA(Asn) + 6 Gln-tRNA(Gln) + 5 Gly-tRNA(Gly) + 18 Lys-tRNA(Lys) + 8 Phe-tRNA(Phe) + 8 Pro-tRNA(Pro) + 9 Ser-tRNA(Ser) + 9 Thr-tRNA(Thr) + 6 Asp-tRNA(Asp) + 17 s_0428 + 9 s_0748 -> 694 H+ + 347 ADP + 694 phosphate + 347 GDP + 19 tRNA(Val), cytoplasmic + 7 tRNA(Ile), cytoplasmic + 12 tRNA(Leu), cytoplasmic + 2 tRNA(Trp), cytoplasmic + 5 tRNA(Met), cytoplasmic + 7 tRNA(His), cytoplasmic + 10 tRNA(Tyr), cytoplasmic + 10 tRNA(Ala), cytoplasmic + 6 tRNA(Asn), cytoplasmic + 6 tRNA(Gln), cytoplasmic + 5 tRNA(Gly), cytoplasmic + 18 tRNA(Lys), cytoplasmic + 8 tRNA(Phe), cytoplasmic + 8 tRNA(Pro), cytoplasmic + 9 tRNA(Ser), cytoplasmic + 9 tRNA(Thr), cytoplasmic + 6 tRNA(Asp), cytoplasmic + 17 s_1583 + 9 s_1591 + KLMA 20318 peptide | cytoplasm | - | - | -
r_KLMA_20320_peptide_translation | 1029 ATP + 2058 H2O + 1029 GTP + 30 Val-tRNA(Val) + 26 Ile-tRNA(Ile) + 52 Leu-tRNA(Leu) + 2 Trp-tRNA(Trp) + 10 Met-tRNA(Met) + 4 Cys-tRNA(Cys) + 7 His-tRNA(His) + 14 Tyr-tRNA(Tyr) + 58 Ala-tRNA(Ala) + 15 Asn-tRNA(Asn) + 9 Gln-tRNA(Gln) + 20 Gly-tRNA(Gly) + 73 Lys-tRNA(Lys) + 8 Phe-tRNA(Phe) + 10 Pro-tRNA(Pro) + 41 Ser-tRNA(Ser) + 25 Thr-tRNA(Thr) + 33 Asp-tRNA(Asp) + 21 s_0428 + 56 s_0748 -> 2058 H+ + 1029 ADP + 2058 phosphate + 1029 GDP + 30 tRNA(Val), cytoplasmic + 26 tRNA(Ile), cytoplasmic + 52 tRNA(Leu), cytoplasmic + 2 tRNA(Trp), cytoplasmic + 10 tRNA(Met), cytoplasmic + 4 tRNA(Cys), cytoplasmic + 7 tRNA(His), cytoplasmic + 14 tRNA(Tyr), cytoplasmic + 58 tRNA(Ala), cytoplasmic + 15 tRNA(Asn), cytoplasmic + 9 tRNA(Gln), cytoplasmic + 20 tRNA(Gly), cytoplasmic + 73 tRNA(Lys), cytoplasmic + 8 tRNA(Phe), cytoplasmic + 10 tRNA(Pro), cytoplasmic + 41 tRNA(Ser), cytoplasmic + 25 tRNA(Thr), cytoplasmic + 33 tRNA(Asp), cytoplasmic + 21 s_1583 + 56 s_1591 + KLMA 20320 peptide | cytoplasm | - | - | -
r_KLMA_20339_peptide_translation | 351 ATP + 702 H2O + 351 GTP + 13 Val-tRNA(Val) + 12 Ile-tRNA(Ile) + 11 Leu-tRNA(Leu) + Trp-tRNA(Trp) + 5 Met-tRNA(Met) + Cys-tRNA(Cys) + 4 His-tRNA(His) + 6 Tyr-tRNA(Tyr) + 9 Ala-tRNA(Ala) + 7 Asn-tRNA(Asn) + 7 Gln-tRNA(Gln) + 16 Gly-tRNA(Gly) + 16 Lys-tRNA(Lys) + 6 Phe-tRNA(Phe) + 5 Pro-tRNA(Pro) + 11 Ser-tRNA(Ser) + 9 Thr-tRNA(Thr) + 7 Asp-tRNA(Asp) + 17 s_0428 + 12 s_0748 -> 702 H+ + 351 ADP + 702 phosphate + 351 GDP + 13 tRNA(Val), cytoplasmic + 12 tRNA(Ile), cytoplasmic + 11 tRNA(Leu), cytoplasmic + tRNA(Trp), cytoplasmic + 5 tRNA(Met), cytoplasmic + tRNA(Cys), cytoplasmic + 4 tRNA(His), cytoplasmic + 6 tRNA(Tyr), cytoplasmic + 9 tRNA(Ala), cytoplasmic + 7 tRNA(Asn), cytoplasmic + 7 tRNA(Gln), cytoplasmic + 16 tRNA(Gly), cytoplasmic + 16 tRNA(Lys), cytoplasmic + 6 tRNA(Phe), cytoplasmic + 5 tRNA(Pro), cytoplasmic + 11 tRNA(Ser), cytoplasmic + 9 tRNA(Thr), cytoplasmic + 7 tRNA(Asp), cytoplasmic + 17 s_1583 + 12 s_1591 + KLMA 20339 peptide | cytoplasm | - | - | -
r_KLMA_20340_peptide_translation | 571 ATP + 1142 H2O + 571 GTP + 18 Val-tRNA(Val) + 15 Ile-tRNA(Ile) + 24 Leu-tRNA(Leu) + 6 Trp-tRNA(Trp) + 6 Met-tRNA(Met) + 5 Cys-tRNA(Cys) + 7 His-tRNA(His) + 11 Tyr-tRNA(Tyr) + 25 Ala-tRNA(Ala) + 11 Asn-tRNA(Asn) + 14 Gln-tRNA(Gln) + 25 Gly-tRNA(Gly) + 16 Lys-tRNA(Lys) + 13 Phe-tRNA(Phe) + 7 Pro-tRNA(Pro) + 22 Ser-tRNA(Ser) + 18 Thr-tRNA(Thr) + 17 Asp-tRNA(Asp) + 9 s_0428 + 16 s_0748 -> 1142 H+ + 571 ADP + 1142 phosphate + 571 GDP + 18 tRNA(Val), cytoplasmic + 15 tRNA(Ile), cytoplasmic + 24 tRNA(Leu), cytoplasmic + 6 tRNA(Trp), cytoplasmic + 6 tRNA(Met), cytoplasmic + 5 tRNA(Cys), cytoplasmic + 7 tRNA(His), cytoplasmic + 11 tRNA(Tyr), cytoplasmic + 25 tRNA(Ala), cytoplasmic + 11 tRNA(Asn), cytoplasmic + 14 tRNA(Gln), cytoplasmic + 25 tRNA(Gly), cytoplasmic + 16 tRNA(Lys), cytoplasmic + 13 tRNA(Phe), cytoplasmic + 7 tRNA(Pro), cytoplasmic + 22 tRNA(Ser), cytoplasmic + 18 tRNA(Thr), cytoplasmic + 17 tRNA(Asp), cytoplasmic + 9 s_1583 + 16 s_1591 + KLMA 20340 peptide | cytoplasm | - | - | -
r_KLMA_20355_peptide_translation | 217 ATP + 434 H2O + 217 GTP + 7 Val-tRNA(Val) + 2 Ile-tRNA(Ile) + 11 Leu-tRNA(Leu) + 3 Met-tRNA(Met) + 2 Tyr-tRNA(Tyr) + 22 Ala-tRNA(Ala) + 4 Asn-tRNA(Asn) + 9 Gly-tRNA(Gly) + 6 Lys-tRNA(Lys) + 2 Phe-tRNA(Phe) + 2 Pro-tRNA(Pro) + 14 Ser-tRNA(Ser) + 2 Thr-tRNA(Thr) + 5 Asp-tRNA(Asp) + 17 s_0748 -> 434 H+ + 217 ADP + 434 phosphate + 217 GDP + 7 tRNA(Val), cytoplasmic + 2 tRNA(Ile), cytoplasmic + 11 tRNA(Leu), cytoplasmic + 3 tRNA(Met), cytoplasmic + 2 tRNA(Tyr), cytoplasmic + 22 tRNA(Ala), cytoplasmic + 4 tRNA(Asn), cytoplasmic + 9 tRNA(Gly), cytoplasmic + 6 tRNA(Lys), cytoplasmic + 2 tRNA(Phe), cytoplasmic + 2 tRNA(Pro), cytoplasmic + 14 tRNA(Ser), cytoplasmic + 2 tRNA(Thr), cytoplasmic + 5 tRNA(Asp), cytoplasmic + 17 s_1591 + KLMA 20355 peptide | cytoplasm | - | - | -
r_KLMA_20356_peptide_translation | 287 ATP + 574 H2O + 287 GTP + 13 Val-tRNA(Val) + 6 Ile-tRNA(Ile) + 11 Leu-tRNA(Leu) + 7 Met-tRNA(Met) + 3 His-tRNA(His) + 5 Tyr-tRNA(Tyr) + 13 Ala-tRNA(Ala) + 5 Asn-tRNA(Asn) + Gln-tRNA(Gln) + 10 Gly-tRNA(Gly) + 12 Lys-tRNA(Lys) + 6 Phe-tRNA(Phe) + 10 Pro-tRNA(Pro) + 7 Ser-tRNA(Ser) + 7 Thr-tRNA(Thr) + Asp-tRNA(Asp) + 14 s_0428 + 12 s_0748 -> 574 H+ + 287 ADP + 574 phosphate + 287 GDP + 13 tRNA(Val), cytoplasmic + 6 tRNA(Ile), cytoplasmic + 11 tRNA(Leu), cytoplasmic + 7 tRNA(Met), cytoplasmic + 3 tRNA(His), cytoplasmic + 5 tRNA(Tyr), cytoplasmic + 13 tRNA(Ala), cytoplasmic + 5 tRNA(Asn), cytoplasmic + tRNA(Gln), cytoplasmic + 10 tRNA(Gly), cytoplasmic + 12 tRNA(Lys), cytoplasmic + 6 tRNA(Phe), cytoplasmic + 10 tRNA(Pro), cytoplasmic + 7 tRNA(Ser), cytoplasmic + 7 tRNA(Thr), cytoplasmic + tRNA(Asp), cytoplasmic + 14 s_1583 + 12 s_1591 + KLMA 20356 peptide | cytoplasm | - | - | -
r_KLMA_20359_peptide_translation | 899 ATP + 1798 H2O + 899 GTP + 30 Val-tRNA(Val) + 18 Ile-tRNA(Ile) + 34 Leu-tRNA(Leu) + Trp-tRNA(Trp) + 5 Met-tRNA(Met) + 3 Cys-tRNA(Cys) + 10 His-tRNA(His) + 8 Tyr-tRNA(Tyr) + 34 Ala-tRNA(Ala) + 19 Asn-tRNA(Asn) + 13 Gln-tRNA(Gln) + 21 Gly-tRNA(Gly) + 61 Lys-tRNA(Lys) + 16 Phe-tRNA(Phe) + 15 Pro-tRNA(Pro) + 35 Ser-tRNA(Ser) + 23 Thr-tRNA(Thr) + 25 Asp-tRNA(Asp) + 25 s_0428 + 53 s_0748 -> 1798 H+ + 899 ADP + 1798 phosphate + 899 GDP + 30 tRNA(Val), cytoplasmic + 18 tRNA(Ile), cytoplasmic + 34 tRNA(Leu), cytoplasmic + tRNA(Trp), cytoplasmic + 5 tRNA(Met), cytoplasmic + 3 tRNA(Cys), cytoplasmic + 10 tRNA(His), cytoplasmic + 8 tRNA(Tyr), cytoplasmic + 34 tRNA(Ala), cytoplasmic + 19 tRNA(Asn), cytoplasmic + 13 tRNA(Gln), cytoplasmic + 21 tRNA(Gly), cytoplasmic + 61 tRNA(Lys), cytoplasmic + 16 tRNA(Phe), cytoplasmic + 15 tRNA(Pro), cytoplasmic + 35 tRNA(Ser), cytoplasmic + 23 tRNA(Thr), cytoplasmic + 25 tRNA(Asp), cytoplasmic + 25 s_1583 + 53 s_1591 + KLMA 20359 peptide | cytoplasm | - | - | -
r_KLMA_20373_peptide_translation | 1949 ATP + 3898 H2O + 1949 GTP + 56 Val-tRNA(Val) + 46 Ile-tRNA(Ile) + 86 Leu-tRNA(Leu) + 12 Trp-tRNA(Trp) + 27 Met-tRNA(Met) + 11 Cys-tRNA(Cys) + 22 His-tRNA(His) + 44 Tyr-tRNA(Tyr) + 51 Ala-tRNA(Ala) + 78 Asn-tRNA(Asn) + 39 Gln-tRNA(Gln) + 48 Gly-tRNA(Gly) + 71 Lys-tRNA(Lys) + 45 Phe-tRNA(Phe) + 57 Pro-tRNA(Pro) + 60 Ser-tRNA(Ser) + 32 Thr-tRNA(Thr) + 56 Asp-tRNA(Asp) + 50 s_0428 + 83 s_0748 -> 3898 H+ + 1949 ADP + 3898 phosphate + 1949 GDP + 56 tRNA(Val), cytoplasmic + 46 tRNA(Ile), cytoplasmic + 86 tRNA(Leu), cytoplasmic + 12 tRNA(Trp), cytoplasmic + 27 tRNA(Met), cytoplasmic + 11 tRNA(Cys), cytoplasmic + 22 tRNA(His), cytoplasmic + 44 tRNA(Tyr), cytoplasmic + 51 tRNA(Ala), cytoplasmic + 78 tRNA(Asn), cytoplasmic + 39 tRNA(Gln), cytoplasmic + 48 tRNA(Gly), cytoplasmic + 71 tRNA(Lys), cytoplasmic + 45 tRNA(Phe), cytoplasmic + 57 tRNA(Pro), cytoplasmic + 60 tRNA(Ser), cytoplasmic + 32 tRNA(Thr), cytoplasmic + 56 tRNA(Asp), cytoplasmic + 50 s_1583 + 83 s_1591 + KLMA 20373 peptide | cytoplasm | - | - | -
r_KLMA_20398_peptide_translation | 1289 ATP + 2578 H2O + 1289 GTP + 40 Val-tRNA(Val) + 44 Ile-tRNA(Ile) + 72 Leu-tRNA(Leu) + 3 Trp-tRNA(Trp) + 11 Met-tRNA(Met) + 5 Cys-tRNA(Cys) + 11 His-tRNA(His) + 13 Tyr-tRNA(Tyr) + 28 Ala-tRNA(Ala) + 46 Asn-tRNA(Asn) + 31 Gln-tRNA(Gln) + 16 Gly-tRNA(Gly) + 51 Lys-tRNA(Lys) + 20 Phe-tRNA(Phe) + 21 Pro-tRNA(Pro) + 77 Ser-tRNA(Ser) + 41 Thr-tRNA(Thr) + 47 Asp-tRNA(Asp) + 23 s_0428 + 44 s_0748 -> 2578 H+ + 1289 ADP + 2578 phosphate + 1289 GDP + 40 tRNA(Val), cytoplasmic + 44 tRNA(Ile), cytoplasmic + 72 tRNA(Leu), cytoplasmic + 3 tRNA(Trp), cytoplasmic + 11 tRNA(Met), cytoplasmic + 5 tRNA(Cys), cytoplasmic + 11 tRNA(His), cytoplasmic + 13 tRNA(Tyr), cytoplasmic + 28 tRNA(Ala), cytoplasmic + 46 tRNA(Asn), cytoplasmic + 31 tRNA(Gln), cytoplasmic + 16 tRNA(Gly), cytoplasmic + 51 tRNA(Lys), cytoplasmic + 20 tRNA(Phe), cytoplasmic + 21 tRNA(Pro), cytoplasmic + 77 tRNA(Ser), cytoplasmic + 41 tRNA(Thr), cytoplasmic + 47 tRNA(Asp), cytoplasmic + 23 s_1583 + 44 s_1591 + KLMA 20398 peptide | cytoplasm | - | - | -
r_KLMA_20403_peptide_translation | 301 ATP + 602 H2O + 301 GTP + 13 Val-tRNA(Val) + 5 Ile-tRNA(Ile) + 12 Leu-tRNA(Leu) + 2 Trp-tRNA(Trp) + 4 Met-tRNA(Met) + 10 His-tRNA(His) + 5 Tyr-tRNA(Tyr) + 13 Ala-tRNA(Ala) + 2 Asn-tRNA(Asn) + 2 Gln-tRNA(Gln) + 18 Gly-tRNA(Gly) + 19 Lys-tRNA(Lys) + 4 Phe-tRNA(Phe) + 8 Pro-tRNA(Pro) + 6 Ser-tRNA(Ser) + 6 Thr-tRNA(Thr) + 3 Asp-tRNA(Asp) + 11 s_0428 + 7 s_0748 -> 602 H+ + 301 ADP + 602 phosphate + 301 GDP + 13 tRNA(Val), cytoplasmic + 5 tRNA(Ile), cytoplasmic + 12 tRNA(Leu), cytoplasmic + 2 tRNA(Trp), cytoplasmic + 4 tRNA(Met), cytoplasmic + 10 tRNA(His), cytoplasmic + 5 tRNA(Tyr), cytoplasmic + 13 tRNA(Ala), cytoplasmic + 2 tRNA(Asn), cytoplasmic + 2 tRNA(Gln), cytoplasmic + 18 tRNA(Gly), cytoplasmic + 19 tRNA(Lys), cytoplasmic + 4 tRNA(Phe), cytoplasmic + 8 tRNA(Pro), cytoplasmic + 6 tRNA(Ser), cytoplasmic + 6 tRNA(Thr), cytoplasmic + 3 tRNA(Asp), cytoplasmic + 11 s_1583 + 7 s_1591 + KLMA 20403 peptide | cytoplasm | - | - | -
r_KLMA_20409_peptide_translation | 1301 ATP + 2602 H2O + 1301 GTP + 32 Val-tRNA(Val) + 32 Ile-tRNA(Ile) + 71 Leu-tRNA(Leu) + 7 Trp-tRNA(Trp) + 7 Met-tRNA(Met) + 5 Cys-tRNA(Cys) + 11 His-tRNA(His) + 19 Tyr-tRNA(Tyr) + 44 Ala-tRNA(Ala) + 38 Asn-tRNA(Asn) + 30 Gln-tRNA(Gln) + 38 Gly-tRNA(Gly) + 66 Lys-tRNA(Lys) + 24 Phe-tRNA(Phe) + 31 Pro-tRNA(Pro) + 32 Ser-tRNA(Ser) + 27 Thr-tRNA(Thr) + 39 Asp-tRNA(Asp) + 36 s_0428 + 61 s_0748 -> 2602 H+ + 1301 ADP + 2602 phosphate + 1301 GDP + 32 tRNA(Val), cytoplasmic + 32 tRNA(Ile), cytoplasmic + 71 tRNA(Leu), cytoplasmic + 7 tRNA(Trp), cytoplasmic + 7 tRNA(Met), cytoplasmic + 5 tRNA(Cys), cytoplasmic + 11 tRNA(His), cytoplasmic + 19 tRNA(Tyr), cytoplasmic + 44 tRNA(Ala), cytoplasmic + 38 tRNA(Asn), cytoplasmic + 30 tRNA(Gln), cytoplasmic + 38 tRNA(Gly), cytoplasmic + 66 tRNA(Lys), cytoplasmic + 24 tRNA(Phe), cytoplasmic + 31 tRNA(Pro), cytoplasmic + 32 tRNA(Ser), cytoplasmic + 27 tRNA(Thr), cytoplasmic + 39 tRNA(Asp), cytoplasmic + 36 s_1583 + 61 s_1591 + KLMA 20409 peptide | cytoplasm | - | - | -
r_KLMA_20411_peptide_translation | 949 ATP + 1898 H2O + 949 GTP + 36 Val-tRNA(Val) + 17 Ile-tRNA(Ile) + 44 Leu-tRNA(Leu) + 4 Trp-tRNA(Trp) + 9 Met-tRNA(Met) + 2 Cys-tRNA(Cys) + 9 His-tRNA(His) + 15 Tyr-tRNA(Tyr) + 37 Ala-tRNA(Ala) + 24 Asn-tRNA(Asn) + 24 Gln-tRNA(Gln) + 21 Gly-tRNA(Gly) + 37 Lys-tRNA(Lys) + 25 Phe-tRNA(Phe) + 18 Pro-tRNA(Pro) + 31 Ser-tRNA(Ser) + 13 Thr-tRNA(Thr) + 35 Asp-tRNA(Asp) + 23 s_0428 + 50 s_0748 -> 1898 H+ + 949 ADP + 1898 phosphate + 949 GDP + 36 tRNA(Val), cytoplasmic + 17 tRNA(Ile), cytoplasmic + 44 tRNA(Leu), cytoplasmic + 4 tRNA(Trp), cytoplasmic + 9 tRNA(Met), cytoplasmic + 2 tRNA(Cys), cytoplasmic + 9 tRNA(His), cytoplasmic + 15 tRNA(Tyr), cytoplasmic + 37 tRNA(Ala), cytoplasmic + 24 tRNA(Asn), cytoplasmic + 24 tRNA(Gln), cytoplasmic + 21 tRNA(Gly), cytoplasmic + 37 tRNA(Lys), cytoplasmic + 25 tRNA(Phe), cytoplasmic + 18 tRNA(Pro), cytoplasmic + 31 tRNA(Ser), cytoplasmic + 13 tRNA(Thr), cytoplasmic + 35 tRNA(Asp), cytoplasmic + 23 s_1583 + 50 s_1591 + KLMA 20411 peptide | cytoplasm | - | - | -
r_KLMA_20437_peptide_translation | 1581 ATP + 3162 H2O + 1581 GTP + 52 Val-tRNA(Val) + 54 Ile-tRNA(Ile) + 82 Leu-tRNA(Leu) + 4 Trp-tRNA(Trp) + 17 Met-tRNA(Met) + 9 Cys-tRNA(Cys) + 3 His-tRNA(His) + 7 Tyr-tRNA(Tyr) + 58 Ala-tRNA(Ala) + 32 Asn-tRNA(Asn) + 23 Gln-tRNA(Gln) + 41 Gly-tRNA(Gly) + 66 Lys-tRNA(Lys) + 28 Phe-tRNA(Phe) + 46 Pro-tRNA(Pro) + 56 Ser-tRNA(Ser) + 38 Thr-tRNA(Thr) + 64 Asp-tRNA(Asp) + 44 s_0428 + 66 s_0748 -> 3162 H+ + 1581 ADP + 3162 phosphate + 1581 GDP + 52 tRNA(Val), cytoplasmic + 54 tRNA(Ile), cytoplasmic + 82 tRNA(Leu), cytoplasmic + 4 tRNA(Trp), cytoplasmic + 17 tRNA(Met), cytoplasmic + 9 tRNA(Cys), cytoplasmic + 3 tRNA(His), cytoplasmic + 7 tRNA(Tyr), cytoplasmic + 58 tRNA(Ala), cytoplasmic + 32 tRNA(Asn), cytoplasmic + 23 tRNA(Gln), cytoplasmic + 41 tRNA(Gly), cytoplasmic + 66 tRNA(Lys), cytoplasmic + 28 tRNA(Phe), cytoplasmic + 46 tRNA(Pro), cytoplasmic + 56 tRNA(Ser), cytoplasmic + 38 tRNA(Thr), cytoplasmic + 64 tRNA(Asp), cytoplasmic + 44 s_1583 + 66 s_1591 + KLMA 20437 peptide | cytoplasm | - | - | -
r_KLMA_20442_peptide_translation | 767 ATP + 1534 H2O + 767 GTP + 20 Val-tRNA(Val) + 35 Ile-tRNA(Ile) + 46 Leu-tRNA(Leu) + 6 Met-tRNA(Met) + 5 His-tRNA(His) + 5 Tyr-tRNA(Tyr) + 5 Ala-tRNA(Ala) + 10 Asn-tRNA(Asn) + 31 Gln-tRNA(Gln) + 30 Gly-tRNA(Gly) + 35 Lys-tRNA(Lys) + 10 Phe-tRNA(Phe) + 10 Pro-tRNA(Pro) + 25 Ser-tRNA(Ser) + 35 Thr-tRNA(Thr) + 30 Asp-tRNA(Asp) + 20 s_0428 + 25 s_0748 -> 1534 H+ + 767 ADP + 1534 phosphate + 767 GDP + 20 tRNA(Val), cytoplasmic + 35 tRNA(Ile), cytoplasmic + 46 tRNA(Leu), cytoplasmic + 6 tRNA(Met), cytoplasmic + 5 tRNA(His), cytoplasmic + 5 tRNA(Tyr), cytoplasmic + 5 tRNA(Ala), cytoplasmic + 10 tRNA(Asn), cytoplasmic + 31 tRNA(Gln), cytoplasmic + 30 tRNA(Gly), cytoplasmic + 35 tRNA(Lys), cytoplasmic + 10 tRNA(Phe), cytoplasmic + 10 tRNA(Pro), cytoplasmic + 25 tRNA(Ser), cytoplasmic + 35 tRNA(Thr), cytoplasmic + 30 tRNA(Asp), cytoplasmic + 20 s_1583 + 25 s_1591 + KLMA 20442 peptide | cytoplasm | - | - | -
r_KLMA_20443_peptide_translation | 3703 ATP + 7406 H2O + 3703 GTP + 124 Val-tRNA(Val) + 140 Ile-tRNA(Ile) + 236 Leu-tRNA(Leu) + 13 Trp-tRNA(Trp) + 35 Met-tRNA(Met) + 29 Cys-tRNA(Cys) + 31 His-tRNA(His) + 51 Tyr-tRNA(Tyr) + 101 Ala-tRNA(Ala) + 102 Asn-tRNA(Asn) + 59 Gln-tRNA(Gln) + 73 Gly-tRNA(Gly) + 152 Lys-tRNA(Lys) + 89 Phe-tRNA(Phe) + 48 Pro-tRNA(Pro) + 199 Ser-tRNA(Ser) + 80 Thr-tRNA(Thr) + 111 Asp-tRNA(Asp) + 62 s_0428 + 116 s_0748 -> 7406 H+ + 3703 ADP + 7406 phosphate + 3703 GDP + 124 tRNA(Val), cytoplasmic + 140 tRNA(Ile), cytoplasmic + 236 tRNA(Leu), cytoplasmic + 13 tRNA(Trp), cytoplasmic + 35 tRNA(Met), cytoplasmic + 29 tRNA(Cys), cytoplasmic + 31 tRNA(His), cytoplasmic + 51 tRNA(Tyr), cytoplasmic + 101 tRNA(Ala), cytoplasmic + 102 tRNA(Asn), cytoplasmic + 59 tRNA(Gln), cytoplasmic + 73 tRNA(Gly), cytoplasmic + 152 tRNA(Lys), cytoplasmic + 89 tRNA(Phe), cytoplasmic + 48 tRNA(Pro), cytoplasmic + 199 tRNA(Ser), cytoplasmic + 80 tRNA(Thr), cytoplasmic + 111 tRNA(Asp), cytoplasmic + 62 s_1583 + 116 s_1591 + KLMA 20443 peptide | cytoplasm | - | - | -
r_KLMA_20478_peptide_translation | 959 ATP + 1918 H2O + 959 GTP + 35 Val-tRNA(Val) + 24 Ile-tRNA(Ile) + 44 Leu-tRNA(Leu) + 6 Trp-tRNA(Trp) + 11 Met-tRNA(Met) + 9 Cys-tRNA(Cys) + 8 His-tRNA(His) + 15 Tyr-tRNA(Tyr) + 31 Ala-tRNA(Ala) + 14 Asn-tRNA(Asn) + 10 Gln-tRNA(Gln) + 27 Gly-tRNA(Gly) + 67 Lys-tRNA(Lys) + 4 Phe-tRNA(Phe) + 21 Pro-tRNA(Pro) + 29 Ser-tRNA(Ser) + 21 Thr-tRNA(Thr) + 29 Asp-tRNA(Asp) + 27 s_0428 + 47 s_0748 -> 1918 H+ + 959 ADP + 1918 phosphate + 959 GDP + 35 tRNA(Val), cytoplasmic + 24 tRNA(Ile), cytoplasmic + 44 tRNA(Leu), cytoplasmic + 6 tRNA(Trp), cytoplasmic + 11 tRNA(Met), cytoplasmic + 9 tRNA(Cys), cytoplasmic + 8 tRNA(His), cytoplasmic + 15 tRNA(Tyr), cytoplasmic + 31 tRNA(Ala), cytoplasmic + 14 tRNA(Asn), cytoplasmic + 10 tRNA(Gln), cytoplasmic + 27 tRNA(Gly), cytoplasmic + 67 tRNA(Lys), cytoplasmic + 4 tRNA(Phe), cytoplasmic + 21 tRNA(Pro), cytoplasmic + 29 tRNA(Ser), cytoplasmic + 21 tRNA(Thr), cytoplasmic + 29 tRNA(Asp), cytoplasmic + 27 s_1583 + 47 s_1591 + KLMA 20478 peptide | cytoplasm | - | - | -
r_KLMA_20482_peptide_translation | 645 ATP + 1290 H2O + 645 GTP + 19 Val-tRNA(Val) + 30 Ile-tRNA(Ile) + 33 Leu-tRNA(Leu) + Trp-tRNA(Trp) + 4 Met-tRNA(Met) + 2 Cys-tRNA(Cys) + 2 His-tRNA(His) + 3 Tyr-tRNA(Tyr) + 18 Ala-tRNA(Ala) + 16 Asn-tRNA(Asn) + 11 Gln-tRNA(Gln) + 10 Gly-tRNA(Gly) + 34 Lys-tRNA(Lys) + 10 Phe-tRNA(Phe) + 14 Pro-tRNA(Pro) + 22 Ser-tRNA(Ser) + 16 Thr-tRNA(Thr) + 19 Asp-tRNA(Asp) + 28 s_0428 + 30 s_0748 -> 1290 H+ + 645 ADP + 1290 phosphate + 645 GDP + 19 tRNA(Val), cytoplasmic + 30 tRNA(Ile), cytoplasmic + 33 tRNA(Leu), cytoplasmic + tRNA(Trp), cytoplasmic + 4 tRNA(Met), cytoplasmic + 2 tRNA(Cys), cytoplasmic + 2 tRNA(His), cytoplasmic + 3 tRNA(Tyr), cytoplasmic + 18 tRNA(Ala), cytoplasmic + 16 tRNA(Asn), cytoplasmic + 11 tRNA(Gln), cytoplasmic + 10 tRNA(Gly), cytoplasmic + 34 tRNA(Lys), cytoplasmic + 10 tRNA(Phe), cytoplasmic + 14 tRNA(Pro), cytoplasmic + 22 tRNA(Ser), cytoplasmic + 16 tRNA(Thr), cytoplasmic + 19 tRNA(Asp), cytoplasmic + 28 s_1583 + 30 s_1591 + KLMA 20482 peptide | cytoplasm | - | - | -
r_KLMA_20492_peptide_translation | 241 ATP + 482 H2O + 241 GTP + 10 Val-tRNA(Val) + 6 Ile-tRNA(Ile) + 4 Leu-tRNA(Leu) + 3 Met-tRNA(Met) + 4 Cys-tRNA(Cys) + 3 His-tRNA(His) + 4 Tyr-tRNA(Tyr) + 17 Ala-tRNA(Ala) + 8 Asn-tRNA(Asn) + 3 Gly-tRNA(Gly) + 12 Lys-tRNA(Lys) + Phe-tRNA(Phe) + 8 Pro-tRNA(Pro) + 8 Ser-tRNA(Ser) + 2 Thr-tRNA(Thr) + 5 Asp-tRNA(Asp) + 19 s_0428 + 3 s_0748 -> 482 H+ + 241 ADP + 482 phosphate + 241 GDP + 10 tRNA(Val), cytoplasmic + 6 tRNA(Ile), cytoplasmic + 4 tRNA(Leu), cytoplasmic + 3 tRNA(Met), cytoplasmic + 4 tRNA(Cys), cytoplasmic + 3 tRNA(His), cytoplasmic + 4 tRNA(Tyr), cytoplasmic + 17 tRNA(Ala), cytoplasmic + 8 tRNA(Asn), cytoplasmic + 3 tRNA(Gly), cytoplasmic + 12 tRNA(Lys), cytoplasmic + tRNA(Phe), cytoplasmic + 8 tRNA(Pro), cytoplasmic + 8 tRNA(Ser), cytoplasmic + 2 tRNA(Thr), cytoplasmic + 5 tRNA(Asp), cytoplasmic + 19 s_1583 + 3 s_1591 + KLMA 20492 peptide | cytoplasm | - | - | -
r_KLMA_20495_peptide_translation | 243 ATP + 486 H2O + 243 GTP + 11 Val-tRNA(Val) + 6 Ile-tRNA(Ile) + 7 Leu-tRNA(Leu) + Trp-tRNA(Trp) + 2 Met-tRNA(Met) + 2 His-tRNA(His) + 6 Tyr-tRNA(Tyr) + 6 Ala-tRNA(Ala) + 5 Asn-tRNA(Asn) + 4 Gln-tRNA(Gln) + 6 Gly-tRNA(Gly) + 14 Lys-tRNA(Lys) + 6 Phe-tRNA(Phe) + 4 Pro-tRNA(Pro) + 7 Ser-tRNA(Ser) + 13 Thr-tRNA(Thr) + 7 Asp-tRNA(Asp) + 3 s_0428 + 11 s_0748 -> 486 H+ + 243 ADP + 486 phosphate + 243 GDP + 11 tRNA(Val), cytoplasmic + 6 tRNA(Ile), cytoplasmic + 7 tRNA(Leu), cytoplasmic + tRNA(Trp), cytoplasmic + 2 tRNA(Met), cytoplasmic + 2 tRNA(His), cytoplasmic + 6 tRNA(Tyr), cytoplasmic + 6 tRNA(Ala), cytoplasmic + 5 tRNA(Asn), cytoplasmic + 4 tRNA(Gln), cytoplasmic + 6 tRNA(Gly), cytoplasmic + 14 tRNA(Lys), cytoplasmic + 6 tRNA(Phe), cytoplasmic + 4 tRNA(Pro), cytoplasmic + 7 tRNA(Ser), cytoplasmic + 13 tRNA(Thr), cytoplasmic + 7 tRNA(Asp), cytoplasmic + 3 s_1583 + 11 s_1591 + KLMA 20495 peptide | cytoplasm | - | - | -
r_KLMA_20508_peptide_translation | 1293 ATP + 2586 H2O + 1293 GTP + 34 Val-tRNA(Val) + 54 Ile-tRNA(Ile) + 87 Leu-tRNA(Leu) + Trp-tRNA(Trp) + 9 Met-tRNA(Met) + 13 Cys-tRNA(Cys) + 8 His-tRNA(His) + 23 Tyr-tRNA(Tyr) + 35 Ala-tRNA(Ala) + 48 Asn-tRNA(Asn) + 31 Gln-tRNA(Gln) + 18 Gly-tRNA(Gly) + 57 Lys-tRNA(Lys) + 29 Phe-tRNA(Phe) + 24 Pro-tRNA(Pro) + 56 Ser-tRNA(Ser) + 28 Thr-tRNA(Thr) + 45 Asp-tRNA(Asp) + 13 s_0428 + 33 s_0748 -> 2586 H+ + 1293 ADP + 2586 phosphate + 1293 GDP + 34 tRNA(Val), cytoplasmic + 54 tRNA(Ile), cytoplasmic + 87 tRNA(Leu), cytoplasmic + tRNA(Trp), cytoplasmic + 9 tRNA(Met), cytoplasmic + 13 tRNA(Cys), cytoplasmic + 8 tRNA(His), cytoplasmic + 23 tRNA(Tyr), cytoplasmic + 35 tRNA(Ala), cytoplasmic + 48 tRNA(Asn), cytoplasmic + 31 tRNA(Gln), cytoplasmic + 18 tRNA(Gly), cytoplasmic + 57 tRNA(Lys), cytoplasmic + 29 tRNA(Phe), cytoplasmic + 24 tRNA(Pro), cytoplasmic + 56 tRNA(Ser), cytoplasmic + 28 tRNA(Thr), cytoplasmic + 45 tRNA(Asp), cytoplasmic + 13 s_1583 + 33 s_1591 + KLMA 20508 peptide | cytoplasm | - | - | -
r_KLMA_20525_peptide_translation | 749 ATP + 1498 H2O + 749 GTP + 27 Val-tRNA(Val) + 19 Ile-tRNA(Ile) + 32 Leu-tRNA(Leu) + 7 Trp-tRNA(Trp) + 13 Met-tRNA(Met) + 4 Cys-tRNA(Cys) + 10 His-tRNA(His) + 26 Tyr-tRNA(Tyr) + 18 Ala-tRNA(Ala) + 21 Asn-tRNA(Asn) + 14 Gln-tRNA(Gln) + 13 Gly-tRNA(Gly) + 27 Lys-tRNA(Lys) + 17 Phe-tRNA(Phe) + 15 Pro-tRNA(Pro) + 18 Ser-tRNA(Ser) + 14 Thr-tRNA(Thr) + 28 Asp-tRNA(Asp) + 26 s_0428 + 25 s_0748 -> 1498 H+ + 749 ADP + 1498 phosphate + 749 GDP + 27 tRNA(Val), cytoplasmic + 19 tRNA(Ile), cytoplasmic + 32 tRNA(Leu), cytoplasmic + 7 tRNA(Trp), cytoplasmic + 13 tRNA(Met), cytoplasmic + 4 tRNA(Cys), cytoplasmic + 10 tRNA(His), cytoplasmic + 26 tRNA(Tyr), cytoplasmic + 18 tRNA(Ala), cytoplasmic + 21 tRNA(Asn), cytoplasmic + 14 tRNA(Gln), cytoplasmic + 13 tRNA(Gly), cytoplasmic + 27 tRNA(Lys), cytoplasmic + 17 tRNA(Phe), cytoplasmic + 15 tRNA(Pro), cytoplasmic + 18 tRNA(Ser), cytoplasmic + 14 tRNA(Thr), cytoplasmic + 28 tRNA(Asp), cytoplasmic + 26 s_1583 + 25 s_1591 + KLMA 20525 peptide | cytoplasm | - | - | -
r_KLMA_20540_peptide_translation | 505 ATP + 1010 H2O + 505 GTP + 12 Val-tRNA(Val) + 17 Ile-tRNA(Ile) + 25 Leu-tRNA(Leu) + Trp-tRNA(Trp) + 5 Met-tRNA(Met) + 2 His-tRNA(His) + 16 Tyr-tRNA(Tyr) + 23 Ala-tRNA(Ala) + 9 Asn-tRNA(Asn) + 11 Gln-tRNA(Gln) + 17 Gly-tRNA(Gly) + 17 Lys-tRNA(Lys) + 4 Phe-tRNA(Phe) + 5 Pro-tRNA(Pro) + 18 Ser-tRNA(Ser) + 22 Thr-tRNA(Thr) + 13 Asp-tRNA(Asp) + 12 s_0428 + 23 s_0748 -> 1010 H+ + 505 ADP + 1010 phosphate + 505 GDP + 12 tRNA(Val), cytoplasmic + 17 tRNA(Ile), cytoplasmic + 25 tRNA(Leu), cytoplasmic + tRNA(Trp), cytoplasmic + 5 tRNA(Met), cytoplasmic + 2 tRNA(His), cytoplasmic + 16 tRNA(Tyr), cytoplasmic + 23 tRNA(Ala), cytoplasmic + 9 tRNA(Asn), cytoplasmic + 11 tRNA(Gln), cytoplasmic + 17 tRNA(Gly), cytoplasmic + 17 tRNA(Lys), cytoplasmic + 4 tRNA(Phe), cytoplasmic + 5 tRNA(Pro), cytoplasmic + 18 tRNA(Ser), cytoplasmic + 22 tRNA(Thr), cytoplasmic + 13 tRNA(Asp), cytoplasmic + 12 s_1583 + 23 s_1591 + KLMA 20540 peptide | cytoplasm | - | - | -